blankName (saracardoso/Metabolic_Models): Retinol metabolism
Organism: Homo sapiens
63 reactions and 99 genes.

- NADP+ + retinol → H+ + NADPH + retinal in the endoplasmic reticulum. MAR06632 (EC 1.1.1.300), encoded by RDH11 or DHRS9 or RDH8 or RDH10 or RDH12 or DHRS3.
- H2O + NAD+ + retinal → 2 H+ + NADH + retinoate in the endoplasmic reticulum. MAR06647 (EC 1.2.1.36), encoded by ALDH1A2 or ALDH1A1. Closed in the default model.
- H+ + NADPH + O2 + retinoate → 18-hydroxy-all-trans-retinoate + H2O + NADP+ in the endoplasmic reticulum. MAR06658 (EC 1.14.14.1), encoded by CYP3A43 or CYP2D6 or CYP3A5 or CYP2C18 or CYP2E1 or CYP2J2 or CYP19A1 or CYP1B1 or CYP2C9 or CYP2C8 or CYP1A1 or CYP1A2 or CYP4B1 or CYP2U1 or CYP3A4 or CYP3A7 or CYP2C19 or CYP2S1 or CYP4F11 or CYP4Z1 or CYP4F12 or CYP4X1 or CYP4F8 or CYP2B6 or CYP2F1 or CYP2A13 or CYP2A7 or CYP2A6. PMID 12091498, 10823918.
- 13-cis-retinal + H2O + NAD+ ⇌ 2 H+ + NADH + retinoate in the endoplasmic reticulum. MAR06674 (EC 1.2.1.36), encoded by ALDH1A2 or ALDH1A1. PMID 10559215.
- H+ + NADPH + O2 + retinoate → 4-hydroxy-all-trans-retinoate + H2O + NADP+ in the endoplasmic reticulum. MAR06701 (EC 1.14.-.-), encoded by CYP26A1.
- 4-hydroxy-all-trans-retinoate + H+ + NADPH + O2 → 4-oxo-all-trans-retinoate + 2 H2O + NADP+ in the endoplasmic reticulum. MAR06703 (EC 1.14.-.-), encoded by CYP26B1.
- retinoate + UDP-glucuronate → retinoyl-glucuronide + UDP in the endoplasmic reticulum. MAR08713 (EC 2.4.1.17), encoded by UGT1A1 or UGT1A8 or UGT1A10.
- H+ + NADPH + O2 + retinal → 4-OH-retinal + H2O + NADP+ in the endoplasmic reticulum. MAR06649 (EC 1.14.14.1), encoded by CYP1A2. PMID 9647871.
- retinal → 9-cis-retinal in the endoplasmic reticulum. MAR06650, encoded by RBP2 or RBP1. PMID 9647871.
- 9-cis-retinal + H2O + NAD+ ⇌ 9-cis-retinoate + 2 H+ + NADH in the endoplasmic reticulum. MAR06652 (EC 1.2.1.36), encoded by ALDH1A2 or ALDH1A1. PMID 11007799, 11279029, 10559215.
- 9-cis-retinoate → retinoate in the endoplasmic reticulum. MAR06660, no gene assigned. PMID 9647871. Closed in the default model.
- 9-cis-retinoate + NADPH + O2 → 4-oxo-9-cis-retinoate + H+ + H2O + NADP+ in the endoplasmic reticulum. MAR06665 (EC 1.14.-.-), encoded by CYP26B1. PMID 12091498, 10823918.
- 4-oxo-9-cis-retinoate + UDP-glucuronate → 4-oxo-9-cis-retinoyl-beta-glucuronide + UDP in the endoplasmic reticulum. MAR06669 (EC 2.4.1.17), encoded by UGT2B10 or UGT2A3 or UGT2B28 or UGT3A1 or UGT2B4 or UGT1A6 or UGT3A2 or UGT2B7 or UGT2A1 or UGT2B15 or UGT2B17 or UGT2B11 or UGT1A5 or UGT1A9 or UGT1A1 or UGT1A8 or UGT1A10 or UGT1A3 or UGT1A7 or UGT1A4. PMID 8295481.
- 9-cis-retinal + H+ + NADPH + O2 → 4-OH-9-cis-retinal + H2O + NADP+ in the endoplasmic reticulum. MAR06654 (EC 1.14.14.1), encoded by CYP1A2. PMID 9647871.
- 4-OH-9-cis-retinal + H+ + NADPH + O2 → 4-oxo-9-cis-retinal + 2 H2O + NADP+ in the endoplasmic reticulum. MAR06656 (EC 1.14.14.1), encoded by CYP1A2.
- 13-cis-retinal ⇌ retinal in the endoplasmic reticulum. MAR06673, no gene assigned. PMID 9647871.
- NAD+ + retinol → H+ + NADH + retinal in the endoplasmic reticulum. MAR06633 (EC 1.1.1.1, 1.1.1.105), encoded by HSD17B6 or RDH5 or ADHFE1 or SDR16C5 or ADH6 or ADH1A or ADH7 or ADH1B or ADH5 or ADH4 or ADH1C. Closed in the default model.
- H2O + retinyl-ester → H+ + retinol + fatty acid pool in the cytosol. MAR06636 (EC 3.1.1.1, 3.1.1.3), encoded by PNPLA4 or LIPE or PNPLA3 or LIPG or AADAC or DAGLA or RBP4 or CES5A or DAGLB or LIPC or CEL or CES3 or CES2 or PNLIP or PNPLA2 or LIPF or PNLIPRP1 or CES1 or PNLIPRP3 or PNLIPRP2. Closed in the default model.
- NADP+ + retinol → H+ + NADPH + retinal in the cytosol. MAR06630 (EC 1.1.1.300), encoded by RDH11 or DHRS9 or RDH8 or RDH10 or RDH12 or DHRS3. Closed in the default model.
- H2O + NAD+ + retinal → 2 H+ + NADH + retinoate in the cytosol. MAR06646 (EC 1.2.1.36), encoded by ALDH1A2 or ALDH1A1. Closed in the default model.
- H+ + NADPH + O2 + retinoate → 18-hydroxy-all-trans-retinoate + H2O + NADP+ in the cytosol. MAR06657 (EC 1.14.14.1), encoded by CYP3A43 or CYP2D6 or CYP3A5 or CYP2C18 or CYP2E1 or CYP2J2 or CYP19A1 or CYP1B1 or CYP2C9 or CYP2C8 or CYP1A1 or CYP1A2 or CYP4B1 or CYP2U1 or CYP3A4 or CYP3A7 or CYP2C19 or CYP2S1 or CYP4F11 or CYP4Z1 or CYP4F12 or CYP4X1 or CYP4F8 or CYP2B6 or CYP2F1 or CYP2A13 or CYP2A7 or CYP2A6. PMID 12091498, 10823918.
- 9-cis-retinoate ⇌ retinoate in the cytosol. MAR06659, no gene assigned. PMID 9647871.
- 13-cis-retinoate ⇌ retinoate in the cytosol. MAR06661, encoded by GSTM1. PMID 9647871.
- H+ + NADPH + O2 + retinoate → 4-hydroxy-all-trans-retinoate + H2O + NADP+ in the cytosol. MAR06700 (EC 1.14.-.-), encoded by CYP26A1.
- 4-hydroxy-all-trans-retinoate + H+ + NADPH + O2 → 4-oxo-all-trans-retinoate + 2 H2O + NADP+ in the cytosol. MAR06702 (EC 1.14.-.-), encoded by CYP26B1.
- 2 H+ + NADPH + retinoate ⇌ H2O + NADP+ + retinal in the cytosol. MAR08698, no gene assigned.
- H+ + NADPH + O2 + retinal → 4-OH-retinal + H2O + NADP+ in the cytosol. MAR06648 (EC 1.14.14.1), encoded by CYP1A2. PMID 9647871.
- retinal → 11-cis-retinal in the cytosol. MAR06651, encoded by RBP2 or RBP1. Closed in the default model.
- 11-cis-retinal + H+ + NADH → 11-cis-retinol + NAD+ in the cytosol. MAR06638 (EC 1.1.1.105), encoded by HSD17B6 or RDH5 or RDH16 or RLBP1 or DHRS4 or SDR16C5 or DHRS4L2 or RBP3. Closed in the default model.
- 11-cis-retinol ⇌ retinol in the cytosol. MAR08711, no gene assigned.
- NAD+ + retinol → H+ + NADH + retinal in the cytosol. MAR06631 (EC 1.1.1.1, 1.1.1.105), encoded by HSD17B6 or RDH5 or ADHFE1 or SDR16C5 or ADH6 or ADH1A or ADH7 or ADH1B or ADH5 or ADH4 or ADH1C. Closed in the default model.
- 13-cis-retinal ⇌ retinal in the cytosol. MAR06672, no gene assigned. PMID 9647871.
- APE + H+ + H2O ⇌ PE-LD pool + retinal in the cytosol. MAR06690, no gene assigned.
- A2PE-H2 + H2O ⇌ APE + H+ + retinal in the cytosol. MAR06691, no gene assigned.
- NADPH + O2 + retinol → 4-oxoretinol + H+ + H2O + NADP+ in the cytosol. MAR06634 (EC 1.14.-.-), encoded by CYP26A1.
- H+ + NADPH + O2 + retinol → 4-hydroxyvitamin A1 + H2O + NADP+ in the cytosol. MAR06641 (EC 1.14.-.-), encoded by CYP26B1. PMID 9581846.
- retinol → 9-cis-retinol in the cytosol. MAR06643, encoded by RBP2 or RBP1.
- retinol → 13-cis-retinol in the cytosol. MAR06645, encoded by RBP2 or RBP1. Closed in the default model.
- 11-cis-retinal + H+ + NADPH → 11-cis-retinol + NADP+ in the cytosol. MAR08709 (EC 1.1.1.105), encoded by HSD17B6 or RDH5 or RDH16 or RLBP1 or DHRS4 or SDR16C5 or DHRS4L2 or RBP3. Closed in the default model.
- H+ + NADPH + O2 + retinoate → 4-hydroxyretinoic acid + H2O + NADP+ in the cytosol. MAR08700, encoded by CYP2J2 or CYP2C9 or CYP2C8. Closed in the default model.
- H2O + retinyl-ester → 11-cis-retinol + H+ + fatty acid pool in the cytosol. MAR06637 (EC 3.1.1.64), encoded by RPE65. Closed in the default model.
- H+ + NADPH + O2 + retinol → 4-hydroxyvitamin A1 + H2O + NADP+ in the endoplasmic reticulum. MAR06642 (EC 1.14.-.-), encoded by CYP26B1. PMID 9581846.
- 9-cis-retinal + H+ + NADH → 9-cis-retinol + NAD+ in the cytosol. MAR06644 (EC 1.1.1.105), encoded by HSD17B6 or RDH5 or RDH16 or RLBP1 or DHRS4 or SDR16C5 or DHRS4L2 or RBP3. Closed in the default model.
- 9-cis-retinal + H+ + NADPH + O2 → 4-OH-9-cis-retinal + H2O + NADP+ in the cytosol. MAR06653 (EC 1.14.14.1), encoded by CYP1A2. PMID 9647871.
- 4-OH-9-cis-retinal + H+ + NADPH + O2 → 4-oxo-9-cis-retinal + 2 H2O + NADP+ in the cytosol. MAR06655 (EC 1.14.14.1), encoded by CYP1A2.
- 9-cis-retinoate + NADPH + O2 → 4-oxo-9-cis-retinoate + H+ + H2O + NADP+ in the cytosol. MAR06664 (EC 1.14.-.-), encoded by CYP26B1. PMID 12091498, 10823918.
- 4-oxo-9-cis-retinoate + UDP-glucuronate ⇌ 4-oxo-9-cis-retinoyl-beta-glucuronide + UDP in the cytosol. MAR06668 (EC 2.4.1.17), encoded by UGT2B10 or UGT2A3 or UGT2B28 or UGT3A1 or UGT2B4 or UGT1A6 or UGT3A2 or UGT2B7 or UGT2A1 or UGT2B15 or UGT2B17 or UGT2B11 or UGT1A5 or UGT1A9 or UGT1A1 or UGT1A8 or UGT1A10 or UGT1A3 or UGT1A7 or UGT1A4. PMID 8295481.
- 13-cis-retinal + H2O + NAD+ → 13-cis-retinoate + 2 H+ + NADH in the cytosol. MAR06675 (EC 1.2.1.36), encoded by ALDH1A2 or ALDH1A1. PMID 10559215, 11007799. Closed in the default model.
- 13-cis-retinoate + UDP-glucuronate → 13-cis-retinoyl-glucuronide + UDP in the cytosol. MAR06679 (EC 2.4.1.17), encoded by UGT2B10 or UGT2A3 or UGT2B28 or UGT3A1 or UGT2B4 or UGT1A6 or UGT3A2 or UGT2B7 or UGT2A1 or UGT2B15 or UGT2B17 or UGT2B11 or UGT1A5 or UGT1A9 or UGT1A1 or UGT1A8 or UGT1A10 or UGT1A3 or UGT1A7 or UGT1A4. PMID 10702251. Closed in the default model.
- 13-cis-retinoate + H+ + NADPH + O2 → 5,8-epoxy-13-cis-retinoate + H2O + NADP+ in the cytosol. MAR06687 (EC 1.14.-.-), encoded by CYP26B1. PMID 11221542.
- 13-cis-retinal + H2O + NAD+ ⇌ 13-cis-retinoate + 2 H+ + NADH in the endoplasmic reticulum. MAR06676 (EC 1.2.1.36), encoded by ALDH1A2 or ALDH1A1. PMID 10559215, 11007799.
- 13-cis-retinoate → retinoate in the endoplasmic reticulum. MAR06662, no gene assigned. PMID 9647871. Closed in the default model.
- 13-cis-retinoate + UDP-glucuronate → 13-cis-retinoyl-beta-D-glucuronide + UDP in the endoplasmic reticulum. MAR06680 (EC 2.4.1.17), encoded by UGT2B10 or UGT2A3 or UGT2B28 or UGT3A1 or UGT2B4 or UGT1A6 or UGT3A2 or UGT2B7 or UGT2A1 or UGT2B15 or UGT2B17 or UGT2B11 or UGT1A5 or UGT1A9 or UGT1A1 or UGT1A8 or UGT1A10 or UGT1A3 or UGT1A7 or UGT1A4. PMID 10702251.
- 13-cis-retinoate + H+ + NADPH + O2 → 4-oxo-13-cis-retinoate + H2O + NADP+ in the endoplasmic reticulum. MAR06682 (EC 1.14.-.-), encoded by CYP26B1. PMID 12091498, 10823918.
- 13-cis-retinoate + UDP-glucuronate → 13-cis-retinoyl-glucuronide + UDP in the endoplasmic reticulum. MAR08717 (EC 2.4.1.17), encoded by UGT1A1 or UGT1A8 or UGT1A10.
- 13-cis-retinal + H+ + NADPH + O2 → 4-OH-13-cis-retinal + H2O + NADP+ in the cytosol. MAR06677 (EC 1.14.-.-), encoded by CYP26A1. PMID 9647871.
- 13-cis-retinal + H+ + NADPH + O2 → 4-OH-13-cis-retinal + H2O + NADP+ in the endoplasmic reticulum. MAR06678 (EC 1.14.-.-), encoded by CYP26A1. PMID 9647871.
- A2PE-H2 + FAD ⇌ A2PE + FADH2 in the cytosol. MAR06692, no gene assigned.
- A2PE + H2O ⇌ H+ + N-retinylidene-N-retinylethanolamine + phosphatidate-LD-PE pool in the cytosol. MAR06693, no gene assigned.
- beta-carotene + O2 → 2 retinal in the cytosol. MAR08697 (EC 3.1.6.14), encoded by BCO1.
- 13-cis-retinal + H2O + NADP+ → 13-cis-retinoate + 2 H+ + NADPH in the cytosol. MAR08699, no gene assigned. Closed in the default model.
- 9-cis-retinal → retinal in the cytosol. MAR08702, no gene assigned. Closed in the default model.
- 13-cis-retinal + H+ + NADH → 13-cis-retinol + NAD+ in the cytosol. MAR08710 (EC 1.1.1.315), encoded by RDH5. Closed in the default model.

Genes: RDH11, DHRS9, RDH8, RDH10, RDH12, DHRS3, HSD17B6, RDH5, ADHFE1, SDR16C5, ADH6, ADH1A, ADH7, ADH1B, ADH5, ADH4, ADH1C, CYP26A1, PNPLA4, LIPE, PNPLA3, LIPG, AADAC, DAGLA, RBP4, CES5A, DAGLB, LIPC, CEL, CES3, CES2, PNLIP, PNPLA2, LIPF, PNLIPRP1, CES1, PNLIPRP3, PNLIPRP2, RPE65, RDH16, RLBP1, DHRS4, DHRS4L2, RBP3, CYP26B1, RBP2, RBP1, ALDH1A2, ALDH1A1, CYP1A2, CYP3A43, CYP2D6, CYP3A5, CYP2C18, CYP2E1, CYP2J2, CYP19A1, CYP1B1, CYP2C9, CYP2C8, CYP1A1, CYP4B1, CYP2U1, CYP3A4, CYP3A7, CYP2C19, CYP2S1, CYP4F11, CYP4Z1, CYP4F12, CYP4X1, CYP4F8, CYP2B6, CYP2F1, CYP2A13, CYP2A7, CYP2A6, GSTM1, UGT2B10, UGT2A3, UGT2B28, UGT3A1, UGT2B4, UGT1A6, UGT3A2, UGT2B7, UGT2A1, UGT2B15, UGT2B17, UGT2B11, UGT1A5, UGT1A9, UGT1A1, UGT1A8, UGT1A10, UGT1A3, UGT1A7, UGT1A4, BCO1